A KEGG organism pathway
Organism: Actinomyces capricornis (Prokaryotes > Bacteria > Actinomycetota > Actinomyces) (part 4 of 5)
Projected from a reference pathway through KEGG orthologs, so not all of it need apply to this organism.

Further reactions:
Ubiquinone + NADH + H+ => Ubiquinol + NAD+. Ubiquinone + NADH + H+ + 4 H+ <=> Ubiquinol + NAD+ + 4 H+ (R11945, EC 7.1.1.2). Catalysed by NADH-quinone oxidoreductase subunit A: nuoA (MANAM107_05930); NADH-quinone oxidoreductase subunit B: nuoB (MANAM107_05920); NADH-quinone oxidoreductase subunit C: nuoC (MANAM107_05910); NADH-quinone oxidoreductase subunit D: nuoD2 (MANAM107_05900); NADH-quinone oxidoreductase subunit E: nuoE (MANAM107_05890); NADH-quinone oxidoreductase subunit F: nuoF (MANAM107_05880); NADH-quinone oxidoreductase subunit G: MANAM107_05870; NADH-quinone oxidoreductase subunit H: nuoH (MANAM107_05860); NADH-quinone oxidoreductase subunit I: MANAM107_05850; NADH-quinone oxidoreductase subunit J: MANAM107_05840; NADH-quinone oxidoreductase subunit K: nuoK (MANAM107_05830); NADH-quinone oxidoreductase subunit L: nuoL (MANAM107_05820); NADH-quinone oxidoreductase subunit M: MANAM107_05810; NADH-quinone oxidoreductase subunit N: nuoN (MANAM107_05800).
D-Ribose 5-phosphate <=> 5-Phospho-alpha-D-ribose 1-diphosphate. ATP + D-Ribose 5-phosphate <=> AMP + 5-Phospho-alpha-D-ribose 1-diphosphate (R01049, EC 2.7.6.1). Catalysed by ribose-phosphate pyrophosphokinase: prs (MANAM107_07650).
D-Ribose 5-phosphate + D-Glyceraldehyde 3-phosphate + L-Glutamine <=> Pyridoxal phosphate. D-Ribose 5-phosphate + D-Glyceraldehyde 3-phosphate + L-Glutamine <=> Pyridoxal phosphate + L-Glutamate + 3 H2O + Orthophosphate (R10089, EC 4.3.3.6). Catalysed by pyridoxal 5'-phosphate synthase pdxS subunit: pdxS (MANAM107_23340); pyridoxal 5'-phosphate synthase pdxT subunit: pdxT (MANAM107_23360).
2-Oxoadipate <=> Glutaryl-CoA. 2-Oxoadipate + CoA + NAD+ <=> Glutaryl-CoA + CO2 + NADH + H+ (R01933, EC 1.2.1.-). Catalysed by dihydrolipoyl dehydrogenase: pdhD.
Malonyl-[acyl-carrier protein] + Hexadecanoyl-[acp] <=> 3-Oxostearoyl-[acp]. Hexadecanoyl-[acp] + Malonyl-[acyl-carrier protein] <=> 3-Oxostearoyl-[acp] + Acyl-carrier protein + CO2 (R07762, EC 2.3.1.179, 2.3.1.-). Catalysed by 3-oxoacyl-[acyl-carrier-protein] synthase II: MANAM107_25940; fatty acid synthase, bacteria type: fas.
3-Oxostearoyl-[acp] <=> (3R)-3-Hydroxyoctadecanoyl-[acyl-carrier protein]. 3-Oxostearoyl-[acp] + NADPH + H+ <=> (3R)-3-Hydroxyoctadecanoyl-[acyl-carrier protein] + NADP+ (R07763, EC 1.1.1.100, 2.3.1.-). Catalysed by 3-oxoacyl-[acyl-carrier protein] reductase: fabG, MANAM107_21850; fatty acid synthase, bacteria type: fas.
(3R)-3-Hydroxyoctadecanoyl-[acyl-carrier protein] <=> (2E)-Octadecenoyl-[acp]. (3R)-3-Hydroxyoctadecanoyl-[acyl-carrier protein] <=> (2E)-Octadecenoyl-[acp] + H2O (R07764, EC 2.3.1.-). Catalysed by fatty acid synthase, bacteria type: fas.
(2E)-Octadecenoyl-[acp] <=> Octadecanoyl-[acyl-carrier protein]. (2E)-Octadecenoyl-[acp] + NADH + H+ <=> Octadecanoyl-[acyl-carrier protein] + NAD+ (R07765, EC 2.3.1.-). Catalysed by fatty acid synthase, bacteria type: fas.
CoA <=> Acyl-carrier protein. CoA + Apo-[acyl-carrier protein] <=> Adenosine 3',5'-bisphosphate + Acyl-carrier protein (R01625, EC 2.7.8.7). Catalysed by holo-[acyl-carrier protein] synthase: acpS_1 (MANAM107_17060), acpS_2 (MANAM107_24200).
Hexadecanoyl-[acp] <=> Palmitoyl-CoA. Hexadecanoyl-[acp] + CoA <=> Palmitoyl-CoA + Acyl-carrier protein (R10700, EC 2.3.1.-). Catalysed by fatty acid synthase, bacteria type: fas.
Propanoyl-CoA <=> Propanoyl phosphate. Propanoyl-CoA + Orthophosphate <=> Propanoyl phosphate + CoA (R00921, EC 2.3.1.8). Catalysed by phosphate acetyltransferase: pta.
Fumarate <=> L-Aspartate. L-Aspartate <=> Fumarate + Ammonia (R00490, EC 4.3.1.1). Catalysed by aspartate ammonia-lyase: aspA (MANAM107_25910).
L-Glutamate <=> L-Glutamine. L-Glutamine + H2O <=> L-Glutamate + Ammonia (R00256, EC 3.5.1.2). Catalysed by phosphoribosylformylglycinamidine synthase subunit PurQ / glutaminase: purQ.
L-Glutamate <=> D-Glutamate (R00260, EC 5.1.1.3). Catalysed by glutamate racemase: murI (MANAM107_19770).
L-Glutamate <=> (S)-1-Pyrroline-5-carboxylate. (S)-1-Pyrroline-5-carboxylate + NAD+ + 2 H2O <=> L-Glutamate + NADH + H+ (R00707, EC 1.2.1.88). Catalysed by RHH-type transcriptional regulator, proline utilization regulon repressor / proline dehydrogenase / delta 1-pyrroline-5-carboxylate dehydrogenase: MANAM107_21690.
Glyoxylate <=> 2-Hydroxy-3-oxopropanoate. 2 Glyoxylate <=> 2-Hydroxy-3-oxopropanoate + CO2 (R00013, EC 4.1.1.47). Catalysed by tartronate-semialdehyde synthase: gcl (MANAM107_11680).
(4R)-4-Hydroxy-2-oxoglutarate <=> L-erythro-4-Hydroxyglutamate. L-erythro-4-Hydroxyglutamate + 2-Oxoglutarate <=> (4R)-4-Hydroxy-2-oxoglutarate + L-Glutamate (R05052, EC 2.6.1.1). Catalysed by aspartate aminotransferase: MANAM107_16350.
L-erythro-4-Hydroxyglutamate <=> L-1-Pyrroline-3-hydroxy-5-carboxylate. L-1-Pyrroline-3-hydroxy-5-carboxylate + NAD+ + 2 H2O <=> L-erythro-4-Hydroxyglutamate + NADH + H+ (R04444, EC 1.2.1.88). Catalysed by RHH-type transcriptional regulator, proline utilization regulon repressor / proline dehydrogenase / delta 1-pyrroline-5-carboxylate dehydrogenase: MANAM107_21690.
L-erythro-4-Hydroxyglutamate <=> L-1-Pyrroline-3-hydroxy-5-carboxylate. L-1-Pyrroline-3-hydroxy-5-carboxylate + NADP+ + 2 H2O <=> L-erythro-4-Hydroxyglutamate + NADPH + H+ (R04445, EC 1.2.1.88). Catalysed by RHH-type transcriptional regulator, proline utilization regulon repressor / proline dehydrogenase / delta 1-pyrroline-5-carboxylate dehydrogenase: MANAM107_21690.
L-erythro-4-Hydroxyglutamate <=> L-4-Hydroxyglutamate semialdehyde. L-erythro-4-Hydroxyglutamate + NADH + H+ <=> L-4-Hydroxyglutamate semialdehyde + NAD+ + H2O (R05051, EC 1.2.1.88). Catalysed by RHH-type transcriptional regulator, proline utilization regulon repressor / proline dehydrogenase / delta 1-pyrroline-5-carboxylate dehydrogenase: MANAM107_21690.
Pyridoxine <=> Pyridoxine phosphate. ATP + Pyridoxine <=> ADP + Pyridoxine phosphate (R01909, EC 2.7.1.35). Catalysed by pyridoxine kinase: MANAM107_10160.
Glycine <=> L-2-Amino-3-oxobutanoic acid. Acetyl-CoA + Glycine <=> CoA + L-2-Amino-3-oxobutanoic acid (R00371, EC 2.3.1.29). Catalysed by glycine C-acetyltransferase: kbl (MANAM107_10720).
L-Threonine <=> L-2-Amino-3-oxobutanoic acid. L-Threonine + NAD+ <=> L-2-Amino-3-oxobutanoic acid + NADH + H+ (R01465, EC 1.1.1.103). Catalysed by threonine 3-dehydrogenase: tdh (MANAM107_10710).
Ammonia <=> Carbamoyl phosphate. ATP + Ammonia + HCO3- <=> ADP + Carbamoyl phosphate + H2O (R00150, EC 2.7.2.2). Catalysed by carbamate kinase: MANAM107_11590, MANAM107_24100.
Pyruvate <=> (S)-Lactate. (S)-Lactate + 2 Ferricytochrome c <=> Pyruvate + 2 Ferrocytochrome c + 2 H+ (R00196, EC 1.1.2.3). Catalysed by L-lactate dehydrogenase (cytochrome): MANAM107_15800.
Acetate <=> Acetyl adenylate. ATP + Acetate <=> Diphosphate + Acetyl adenylate (R00316, EC 6.2.1.1). Catalysed by acetyl-CoA synthetase: MANAM107_24420.
Acetyl adenylate <=> Acetyl-CoA. Acetyl adenylate + CoA <=> AMP + Acetyl-CoA (R00236, EC 6.2.1.1). Catalysed by acetyl-CoA synthetase: MANAM107_24420.
(R)-Lactate <=> Methylglyoxal. (R)-Lactate <=> Methylglyoxal + H2O (R09796, EC 4.2.1.130). Catalysed by D-lactate dehydratase / protein deglycase: MANAM107_22150.
Acetyl phosphate <=> Acetate. Acetyl phosphate + H2O <=> Acetate + Orthophosphate (R00317, EC 3.6.1.7). Catalysed by acylphosphatase: acyP (MANAM107_18050).
Pyruvate <=> Acetyl-CoA. Pyruvate + CoA + NAD+ <=> Acetyl-CoA + CO2 + NADH + H+ (R00209, EC 1.2.1.104). Catalysed by pyruvate dehydrogenase E1 component: aceE (MANAM107_25890); dihydrolipoyl dehydrogenase: pdhD; pyruvate dehydrogenase E2 component (dihydrolipoyllysine-residue acetyltransferase): MANAM107_24640.
Pyruvate <=> Acetyl-CoA. Acetyl-CoA + Formate <=> CoA + Pyruvate (R00212, EC 2.3.1.54). Catalysed by formate C-acetyltransferase: pfl (MANAM107_23140).
Pyruvate <=> (S)-Lactate. (S)-Lactate + NAD+ <=> Pyruvate + NADH + H+ (R00703, EC 1.1.1.27). Catalysed by L-lactate dehydrogenase: ldh (MANAM107_20410).
Pyruvate <=> L-Cysteine. L-Cysteine + H2O <=> Hydrogen sulfide + Pyruvate + Ammonia (R00782, EC 4.4.1.13). Catalysed by cysteine-S-conjugate beta-lyase: MANAM107_09500.
L-Cystine <=> Thiocysteine. L-Cystine + H2O <=> Pyruvate + Ammonia + Thiocysteine (R02408, EC 4.4.1.13). Catalysed by cysteine-S-conjugate beta-lyase: MANAM107_09500.
L-Cysteate <=> 3-Sulfopyruvate. L-Cysteate + 2-Oxoglutarate <=> 3-Sulfopyruvate + L-Glutamate (R02433, EC 2.6.1.1). Catalysed by aspartate aminotransferase: MANAM107_16350.
D-Alanine <=> D-Alanyl-D-alanine. ATP + 2 D-Alanine <=> ADP + Orthophosphate + D-Alanyl-D-alanine (R01150, EC 6.3.2.4). Catalysed by D-alanine-D-alanine ligase: ddlA_1 (MANAM107_11400), ddlA_2 (MANAM107_20520).
3-Sulfinylpyruvate <=> 3-Sulfino-L-alanine. 3-Sulfino-L-alanine + 2-Oxoglutarate <=> 3-Sulfinylpyruvate + L-Glutamate (R02619, EC 2.6.1.1). Catalysed by aspartate aminotransferase: MANAM107_16350.
L-Cysteine + [Enzyme]-cysteine <=> [Enzyme]-S-sulfanylcysteine. [Enzyme]-cysteine + L-Cysteine <=> [Enzyme]-S-sulfanylcysteine + L-Alanine (R07460, EC 2.8.1.7). Catalysed by cysteine desulfurase: MANAM107_03140.
Mercaptopyruvate <=> L-Cysteine. L-Cysteine + 2-Oxoglutarate <=> Mercaptopyruvate + Glutamate (R00896, EC 2.6.1.1). Catalysed by aspartate aminotransferase: MANAM107_16350.
Oxaloacetate <=> Phosphoenolpyruvate. Diphosphate + Oxaloacetate <=> Orthophosphate + Phosphoenolpyruvate + CO2 (R00346, EC 4.1.1.38). Catalysed by phosphoenolpyruvate carboxykinase (diphosphate): MANAM107_10330.
Phosphoenolpyruvate <=> Pyruvate. Nucleoside triphosphate + Pyruvate <=> NDP + Phosphoenolpyruvate (R02320, EC 2.7.1.40). Catalysed by pyruvate kinase: MANAM107_22900.
2-Oxoglutarate <=> Succinyl-CoA. 2-Oxoglutarate + CoA + NAD+ <=> Succinyl-CoA + CO2 + NADH + H+ (R08549, EC 1.2.1.105). Catalysed by dihydrolipoyl dehydrogenase: pdhD; multifunctional 2-oxoglutarate metabolism enzyme: kgd.
D-Glutamate <=> D-Glutamine. D-Glutamine + H2O <=> D-Glutamate + Ammonia (R01579, EC 3.5.1.2). Catalysed by phosphoribosylformylglycinamidine synthase subunit PurQ / glutaminase: purQ.
(S)-Methylmalonate semialdehyde <=> Propanoyl-CoA. (S)-Methylmalonate semialdehyde + CoA + NAD+ <=> Propanoyl-CoA + CO2 + NADH + H+ (R00935, EC 1.2.1.27). Catalysed by malonate-semialdehyde dehydrogenase (acetylating) / methylmalonate-semialdehyde dehydrogenase: mmsA.
Mandelonitrile <=> Prunasin. Prunasin + H2O <=> Mandelonitrile + D-Glucose (R02558, EC 3.2.1.21). Catalysed by beta-glucosidase: MANAM107_13870.
Prunasin <=> Amygdalin. Prunasin + D-Glucose <=> Amygdalin + H2O (R02985, EC 3.2.1.21). Catalysed by beta-glucosidase: MANAM107_13870.
Quercetin <=> Isoquercitrin. Isoquercitrin + H2O <=> Quercetin + beta-D-Glucose (R13065, EC 3.2.1.21). Catalysed by beta-glucosidase: MANAM107_13870.
Itaconate <=> Itaconyl-CoA. ATP + Itaconate + CoA <=> ADP + Orthophosphate + Itaconyl-CoA (R02404, EC 6.2.1.5). Catalysed by succinyl-CoA synthetase alpha subunit: MANAM107_03540; succinyl-CoA synthetase beta subunit: sucC.
2-Deoxy-5-keto-D-gluconic acid 6-phosphate <=> 2-Deoxy-5-keto-D-gluconic acid. 2-Deoxy-5-keto-D-gluconic acid + ATP <=> 2-Deoxy-5-keto-D-gluconic acid 6-phosphate + ADP (R05661, EC 2.7.1.92). Catalysed by 5-dehydro-2-deoxygluconokinase: MANAM107_17480.
D-Fructose 6-phosphate <=> D-Fructose 1,6-bisphosphate. Diphosphate + D-Fructose 6-phosphate <=> Orthophosphate + D-Fructose 1,6-bisphosphate (R00764, EC 2.7.1.90). Catalysed by diphosphate-dependent phosphofructokinase: pfp (MANAM107_22170); ATP-dependent phosphofructokinase / diphosphate-dependent phosphofructokinase: pfkA.
D-Ribulose 5-phosphate <=> D-Ribulose. ATP + D-Ribulose <=> ADP + D-Ribulose 5-phosphate (R01526, EC 2.7.1.16). Catalysed by L-ribulokinase: araB (MANAM107_10640).
GTP <=> Guanosine 3'-diphosphate 5'-triphosphate. ATP + GTP <=> AMP + Guanosine 3'-diphosphate 5'-triphosphate (R00429, EC 2.7.6.5). Catalysed by GTP diphosphokinase / guanosine-3',5'-bis(diphosphate) 3'-diphosphatase: relA (MANAM107_23450).
Guanosine 3'-diphosphate 5'-triphosphate <=> Guanosine 3',5'-bis(diphosphate). Guanosine 3'-diphosphate 5'-triphosphate + H2O <=> Guanosine 3',5'-bis(diphosphate) + Orthophosphate (R03409, EC 3.6.1.11, 3.6.1.40). Catalysed by exopolyphosphatase / guanosine-5'-triphosphate,3'-diphosphate pyrophosphatase: MANAM107_07450.
Guanosine 3',5'-bis(diphosphate) <=> GDP. Guanosine 3',5'-bis(diphosphate) + H2O <=> GDP + Diphosphate (R00336, EC 3.1.7.2). Catalysed by GTP diphosphokinase / guanosine-3',5'-bis(diphosphate) 3'-diphosphatase: relA.
GDP <=> GTP. GTP + Pyruvate <=> GDP + Phosphoenolpyruvate (R00430, EC 2.7.1.40). Catalysed by pyruvate kinase: MANAM107_22900.
GTP <=> 3',5'-Cyclic GMP. GTP <=> 3',5'-Cyclic GMP + Diphosphate (R00434, EC 4.6.1.1). Catalysed by adenylate cyclase: MANAM107_05600.
Guanine <=> GMP. GMP + Diphosphate <=> Guanine + 5-Phospho-alpha-D-ribose 1-diphosphate (R01229, EC 2.4.2.8). Catalysed by hypoxanthine phosphoribosyltransferase: MANAM107_15580.
Xanthine <=> Xanthosine 5'-phosphate. Xanthosine 5'-phosphate + Diphosphate <=> Xanthine + 5-Phospho-alpha-D-ribose 1-diphosphate (R02142, EC 2.4.2.8). Catalysed by hypoxanthine phosphoribosyltransferase: MANAM107_15580.
Xanthosine 5'-phosphate <=> Xanthosine. Xanthosine 5'-phosphate + H2O <=> Xanthosine + Orthophosphate (R02719, EC 3.1.3.5). Catalysed by 5'-nucleotidase: MANAM107_14780; 5'-nucleotidase: MANAM107_02280.
Xanthosine <=> Xanthine. Xanthosine + Orthophosphate <=> Xanthine + alpha-D-Ribose 1-phosphate (R02297, EC 2.4.2.1). Catalysed by purine-nucleoside phosphorylase: MANAM107_12440, punA; purine-nucleoside phosphorylase: deoD.
dGTP <=> dGMP. dGTP + H2O <=> dGMP + Diphosphate (R01855, EC 3.6.1.-). Catalysed by XTP/dITP diphosphohydrolase: MANAM107_19800.
dGTP <=> Deoxyguanosine. dGTP + H2O <=> Deoxyguanosine + Triphosphate (R01856, EC 3.1.5.1). Catalysed by dGTPase: dgt (MANAM107_25990).
Deoxyguanosine <=> dGMP. dGMP + H2O <=> Deoxyguanosine + Orthophosphate (R01968, EC 3.1.3.5). Catalysed by 5'-nucleotidase: MANAM107_14780; 5'-nucleotidase: MANAM107_02280.
Deoxyguanosine <=> Guanine. Deoxyguanosine + Orthophosphate <=> Guanine + 2-Deoxy-D-ribose 1-phosphate (R01969, EC 2.4.2.1). Catalysed by purine-nucleoside phosphorylase: MANAM107_12440, punA; purine-nucleoside phosphorylase: deoD.
GTP <=> dGTP. GTP + Formate <=> dGTP + CO2 + H2O (R11633, EC 1.1.98.6). Catalysed by ribonucleoside-triphosphate reductase (formate): MANAM107_09100.
Dihydrofolate <=> Folate. Dihydrofolate + NAD+ <=> Folate + NADH + H+ (R02235, EC 1.5.1.3). Catalysed by dihydrofolate reductase: MANAM107_18890.
Folate <=> Tetrahydrofolate. Tetrahydrofolate + 2 NAD+ <=> Folate + 2 NADH + 2 H+ (R00937, EC 1.5.1.3). Catalysed by dihydrofolate reductase: MANAM107_18890.
Tetrahydrofolate <=> 10-Formyltetrahydrofolate. 10-Formyltetrahydrofolate + H2O <=> Formate + Tetrahydrofolate (R00944, EC 3.5.1.10). Catalysed by formyltetrahydrofolate deformylase: purU (MANAM107_17930).
Tetrahydrofolate <=> 10-Formyltetrahydrofolate. L-Methionyl-tRNA + 10-Formyltetrahydrofolate <=> Tetrahydrofolate + N-Formylmethionyl-tRNA (R03940, EC 2.1.2.9). Catalysed by methionyl-tRNA formyltransferase: fmt (MANAM107_24130).
Tetrahydrofolate <=> 5,10-Methenyltetrahydrofolate. 5'-Phosphoribosylglycinamide + 5,10-Methenyltetrahydrofolate + H2O <=> 5'-Phosphoribosyl-N-formylglycinamide + Tetrahydrofolate (R04326, EC 2.1.2.2). Catalysed by phosphoribosylglycinamide formyltransferase 1: purN.
Folate <=> Tetrahydrofolate. Tetrahydrofolate + 2 NADP+ <=> Folate + 2 NADPH + 2 H+ (R00940, EC 1.5.1.3). Catalysed by dihydrofolate reductase: MANAM107_18890.
Dihydrofolate <=> Folate. Dihydrofolate + NADP+ <=> Folate + NADPH + H+ (R02236, EC 1.5.1.3). Catalysed by dihydrofolate reductase: MANAM107_18890.
L-Methionine <=> Methanethiol. O-Acetyl-L-homoserine + Methanethiol <=> L-Methionine + Acetate (R00651, EC 2.5.1.49). Catalysed by O-acetylhomoserine (thiol)-lyase: MANAM107_15530.
Thiosulfate <=> Sulfite. Thiosulfate + Cyanide ion <=> Sulfite + Thiocyanate (R01931, EC 2.8.1.1). Catalysed by thiosulfate sulfurtransferase: MANAM107_22240.
Adenylyl sulfate <=> P1,P4-Bis(5'-adenosyl)tetraphosphate. Adenylyl sulfate + ATP <=> Sulfate + P1,P4-Bis(5'-adenosyl)tetraphosphate (R01618, EC 2.7.7.53). Catalysed by ATP adenylyltransferase: MANAM107_23280.
Adenosine <=> Adenine. Adenosine + Orthophosphate <=> Adenine + alpha-D-Ribose 1-phosphate (R01561, EC 2.4.2.1). Catalysed by purine-nucleoside phosphorylase: MANAM107_12440, punA; purine-nucleoside phosphorylase: deoD; purine-nucleoside/S-methyl-5'-thioadenosine phosphorylase / adenosine deaminase: yfiH.
AMP <=> Adenine. AMP + Diphosphate <=> Adenine + 5-Phospho-alpha-D-ribose 1-diphosphate (R00190, EC 2.4.2.7). Catalysed by adenine phosphoribosyltransferase: apt (MANAM107_23440).
P1,P4-Bis(5'-adenosyl)tetraphosphate <=> ADP. ADP + ATP <=> Orthophosphate + P1,P4-Bis(5'-adenosyl)tetraphosphate (R00126, EC 2.7.7.53). Catalysed by ATP adenylyltransferase: MANAM107_23280.
ATP <=> 3',5'-Cyclic AMP. ATP <=> 3',5'-Cyclic AMP + Diphosphate (R00089, EC 4.6.1.1). Catalysed by adenylate cyclase: MANAM107_05600.
dATP <=> dADP. dATP + Pyruvate <=> dADP + Phosphoenolpyruvate (R01138, EC 2.7.1.40). Catalysed by pyruvate kinase: MANAM107_22900.
dADP <=> dAMP. ATP + dAMP <=> ADP + dADP (R01547, EC 2.7.4.3). Catalysed by adenylate kinase: adk.
dAMP <=> Deoxyadenosine. dAMP + H2O <=> Deoxyadenosine + Orthophosphate (R02088, EC 3.1.3.5). Catalysed by 5'-nucleotidase: MANAM107_14780; 5'-nucleotidase: MANAM107_02280.
Deoxyadenosine <=> Deoxyinosine. Deoxyadenosine + H2O <=> Deoxyinosine + Ammonia (R02556, EC 3.5.4.4). Catalysed by adenosine deaminase: MANAM107_16310.
Deoxyadenosine <=> Adenine. Deoxyadenosine + Orthophosphate <=> Adenine + 2-Deoxy-D-ribose 1-phosphate (R02557, EC 2.4.2.1). Catalysed by purine-nucleoside phosphorylase: MANAM107_12440, punA; purine-nucleoside phosphorylase: deoD.
ATP <=> dATP. ATP + Formate <=> dATP + CO2 + H2O (R11634, EC 1.1.98.6). Catalysed by ribonucleoside-triphosphate reductase (formate): MANAM107_09100.
Methanesulfonic acid <=> Sulfite. Methanesulfonic acid + Reduced FMN + Oxygen <=> FMN + Sulfite + H2O + Formaldehyde (R10206, EC 1.14.14.34, 1.14.14.5). Catalysed by FMN reductase: MANAM107_03990, MANAM107_17680.
1-(5'-Phosphoribosyl)-5-amino-4-imidazolecarboxamide <=> 5-Amino-4-imidazolecarboxyamide. 1-(5'-Phosphoribosyl)-5-amino-4-imidazolecarboxamide + Diphosphate <=> 5-Amino-4-imidazolecarboxyamide + 5-Phospho-alpha-D-ribose 1-diphosphate (R04378, EC 2.4.2.7). Catalysed by adenine phosphoribosyltransferase: apt.
Hypoxanthine <=> Deoxyinosine. Deoxyinosine + Orthophosphate <=> Hypoxanthine + 2-Deoxy-D-ribose 1-phosphate (R02748, EC 2.4.2.1). Catalysed by purine-nucleoside phosphorylase: MANAM107_12440, punA; purine-nucleoside phosphorylase: deoD.
IMP <=> Hypoxanthine. IMP + Diphosphate <=> Hypoxanthine + 5-Phospho-alpha-D-ribose 1-diphosphate (R01132, EC 2.4.2.8). Catalysed by hypoxanthine phosphoribosyltransferase: MANAM107_15580.
Dimethylallyl diphosphate <=> tRNA containing 6-isopentenyladenosine. Dimethylallyl diphosphate + tRNA adenine <=> Diphosphate + tRNA containing 6-isopentenyladenosine (R01122, EC 2.5.1.75). Catalysed by tRNA dimethylallyltransferase: miaA (MANAM107_20290).
2-Oxobutanoate <=> Propanoyl-CoA. 2-Oxobutanoate + CoA <=> Propanoyl-CoA + Formate (R06987, EC 2.3.1.54). Catalysed by formate C-acetyltransferase: pfl.
D-Fructose <=> D-Fructose 6-phosphate. ATP + D-Fructose <=> ADP + D-Fructose 6-phosphate (R00760, EC 2.7.1.4). Catalysed by fructokinase: MANAM107_07100.
D-Fructose 1-phosphate <=> Glycerone phosphate. D-Fructose 1-phosphate <=> Glycerone phosphate + D-Glyceraldehyde (R02568, EC 4.1.2.13). Catalysed by fructose-bisphosphate aldolase, class I: MANAM107_12540; fructose-bisphosphate aldolase, class II: fbaA, fba.
D-Fructose 1-phosphate <=> D-Fructose 1,6-bisphosphate. ATP + D-Fructose 1-phosphate <=> ADP + D-Fructose 1,6-bisphosphate (R13203, EC 2.7.1.56). Catalysed by 1-phosphofructokinase: MANAM107_14800.
D-Fructose <=> D-Fructose 1-phosphate. Protein N(pi)-phospho-L-histidine + D-Fructose <=> Protein histidine + D-Fructose 1-phosphate (R03232, EC 2.7.1.202). Catalysed by fructose PTS system EIIBC or EIIC component: MANAM107_14810.
alpha-D-Glucose <=> beta-D-Glucose (R01602, EC 5.1.3.3). Catalysed by aldose 1-epimerase: yihR.
beta-D-Glucose <=> beta-D-Glucose 6-phosphate. ATP + beta-D-Glucose <=> ADP + beta-D-Glucose 6-phosphate (R01600, EC 2.7.1.2). Catalysed by glucokinase: MANAM107_19660, MANAM107_20930.
beta-D-Glucose <=> beta-D-Glucose 6-phosphate. Polyphosphate + beta-D-Glucose <=> Polyphosphate + beta-D-Glucose 6-phosphate (R02187, EC 2.7.1.63). Catalysed by polyphosphate glucokinase: MANAM107_16970, ppgK.
alpha-D-Glucose <=> Dextrin. Dextrin + H2O <=> D-Glucose + Dextrin (R01791, EC 3.2.1.10). Catalysed by oligo-1,6-glucosidase: MANAM107_03640.
alpha-D-Glucose 6-phosphate <=> alpha-D-Glucose. Protein N(pi)-phospho-L-histidine + D-Glucose <=> Protein histidine + alpha-D-Glucose 6-phosphate (R02738, EC 2.7.1.199). Catalysed by sugar PTS system EIIA component: MANAM107_02740.
CTP <=> CMP. CTP + H2O <=> CMP + Diphosphate (R00515, EC 3.6.1.-). Catalysed by nucleoside triphosphate pyrophosphatase: MANAM107_05620.
CMP <=> Cytidine. CMP + H2O <=> Cytidine + Orthophosphate (R00511, EC 3.1.3.5). Catalysed by 5'-nucleotidase: MANAM107_14780; 5'-nucleotidase: MANAM107_02280.
Cytidine <=> Uridine. Cytidine + H2O <=> Uridine + Ammonia (R01878, EC 3.5.4.5). Catalysed by cytidine deaminase: MANAM107_18420.
CMP <=> Cytidine. ATP + Cytidine <=> ADP + CMP (R00513, EC 2.7.1.48). Catalysed by uridine kinase: MANAM107_15780.
CMP <=> Cytidine. UTP + Cytidine <=> UDP + CMP (R00516). Catalysed by uridine kinase: MANAM107_15780.
CMP <=> Cytidine. GTP + Cytidine <=> GDP + CMP (R00517, EC 2.7.1.48). Catalysed by uridine kinase: MANAM107_15780.
CMP <=> Cytidine. dATP + Cytidine <=> dADP + CMP (R01548). Catalysed by uridine kinase: MANAM107_15780.
CMP <=> Cytidine. dGTP + Cytidine <=> dGDP + CMP (R02091). Catalysed by uridine kinase: MANAM107_15780.
CMP <=> Cytidine. dCTP + Cytidine <=> dCDP + CMP (R02371). Catalysed by uridine kinase: MANAM107_15780.
CMP <=> Cytidine. dUTP + Cytidine <=> dUDP + CMP (R02372). Catalysed by uridine kinase: MANAM107_15780.
dCTP <=> dUTP. dCTP + H2O <=> dUTP + Ammonia (R02325, EC 3.5.4.13). Catalysed by dCTP deaminase: dcd (MANAM107_14280).
dUDP <=> dUMP. ATP + dUMP <=> ADP + dUDP (R02098, EC 2.7.4.9). Catalysed by dTMP kinase: tmk.
dUTP <=> UTP. UTP + Formate <=> dUTP + CO2 + H2O (R11635, EC 1.1.98.6). Catalysed by ribonucleoside-triphosphate reductase (formate): MANAM107_09100.
CTP <=> dCTP. CTP + Formate <=> dCTP + CO2 + H2O (R11636, EC 1.1.98.6). Catalysed by ribonucleoside-triphosphate reductase (formate): MANAM107_09100.
L-Serine <=> Dehydroalanine. L-Serine <=> Dehydroalanine + H2O (R00590, EC 4.3.1.17). Catalysed by L-serine dehydratase: sdaA.
L-Serine <=> 5,10-Methylenetetrahydromethanopterin. L-Serine + 5,6,7,8-Tetrahydromethanopterin <=> 5,10-Methylenetetrahydromethanopterin + Glycine + H2O (R09099, EC 2.1.2.1). Catalysed by glycine hydroxymethyltransferase: glyA.
D-Glycerate <=> 2-Hydroxy-3-oxopropanoate. D-Glycerate + NAD+ <=> 2-Hydroxy-3-oxopropanoate + NADH + H+ (R01745, EC 1.1.1.60). Catalysed by 2-hydroxy-3-oxopropionate reductase: garR (MANAM107_11670).
D-Glycerate <=> 2-Hydroxy-3-oxopropanoate. D-Glycerate + NADP+ <=> 2-Hydroxy-3-oxopropanoate + NADPH + H+ (R01747, EC 1.1.1.60). Catalysed by 2-hydroxy-3-oxopropionate reductase: garR.
Chitobiose <=> N-Acetyl-D-glucosamine. Chitobiose + H2O <=> 2 N-Acetyl-D-glucosamine (R00022, EC 3.2.1.52). Catalysed by beta-N-acetylhexosaminidase: yejJ (MANAM107_14960); hexosaminidase: MANAM107_16880.
Uroporphyrinogen I <=> Coproporphyrinogen I. Uroporphyrinogen I <=> Coproporphyrinogen I + 4 CO2 (R04972, EC 4.1.1.37). Catalysed by uroporphyrinogen decarboxylase: MANAM107_12710.
Hydroxyproline <=> L-1-Pyrroline-3-hydroxy-5-carboxylate. Hydroxyproline + NAD+ <=> L-1-Pyrroline-3-hydroxy-5-carboxylate + NADH + H+ (R03291, EC 1.5.1.2). Catalysed by pyrroline-5-carboxylate reductase: proC.
Hydroxyproline <=> L-1-Pyrroline-3-hydroxy-5-carboxylate. Hydroxyproline + NADP+ <=> L-1-Pyrroline-3-hydroxy-5-carboxylate + NADPH + H+ (R03293, EC 1.5.1.2). Catalysed by pyrroline-5-carboxylate reductase: proC.
L-Proline <=> D-Proline (R01255, EC 5.1.1.4). Catalysed by proline racemase: MANAM107_12350.
alpha-D-Ribose 1-phosphate <=> D-Ribose 5-phosphate (R01057, EC 5.4.2.2). Catalysed by phosphoglucomutase: MANAM107_10070.
UMP <=> UTP. UTP + H2O <=> UMP + Diphosphate (R00662, EC 3.6.1.-). Catalysed by nucleoside triphosphate pyrophosphatase: MANAM107_05620.
UMP <=> Uridine. UMP + H2O <=> Uridine + Orthophosphate (R00963, EC 3.1.3.5). Catalysed by 5'-nucleotidase: MANAM107_14780; 5'-nucleotidase: MANAM107_02280.
UMP <=> Uracil. UMP + Diphosphate <=> Uracil + 5-Phospho-alpha-D-ribose 1-diphosphate (R00966, EC 2.4.2.9). Catalysed by uracil phosphoribosyltransferase: upp (MANAM107_12320); pyrimidine operon attenuation protein / uracil phosphoribosyltransferase: pyrR (MANAM107_23930).
UMP <=> Uridine. UTP + Uridine <=> UDP + UMP (R00967). Catalysed by uridine kinase: MANAM107_15780.
UMP <=> Uridine. GTP + Uridine <=> GDP + UMP (R00968, EC 2.7.1.48). Catalysed by uridine kinase: MANAM107_15780.
UMP <=> Uridine. ITP + Uridine <=> IDP + UMP (R00970). Catalysed by uridine kinase: MANAM107_15780.
UMP <=> Uridine. dGTP + Uridine <=> dGDP + UMP (R01880). Catalysed by uridine kinase: MANAM107_15780.
UMP <=> Uridine. dTTP + Uridine <=> dTDP + UMP (R02097). Catalysed by uridine kinase: MANAM107_15780.
UMP <=> Uridine. dCTP + Uridine <=> dCDP + UMP (R02327). Catalysed by uridine kinase: MANAM107_15780.
UMP <=> Uridine. dUTP + Uridine <=> dUDP + UMP (R02332). Catalysed by uridine kinase: MANAM107_15780.
Thiamin diphosphate <=> Thiamin monophosphate. Thiamin diphosphate + H2O <=> Thiamin monophosphate + Orthophosphate (R00615, EC 3.6.1.-). Catalysed by ribosome biogenesis GTPase / thiamine phosphate phosphatase: rsgA.
Thiamin diphosphate <=> Thiamin triphosphate. Thiamin diphosphate + ADP <=> Thiamin triphosphate + AMP (R11319, EC 2.7.4.3). Catalysed by adenylate kinase: adk.
Inositol 1-phosphate <=> myo-Inositol. Inositol 1-phosphate + H2O <=> myo-Inositol + Orthophosphate (R01185, EC 3.1.3.25). Catalysed by myo-inositol-1(or 4)-monophosphatase: MANAM107_16290.
myo-Inositol <=> 2,4,6/3,5-Pentahydroxycyclohexanone. myo-Inositol + NAD+ <=> 2,4,6/3,5-Pentahydroxycyclohexanone + NADH + H+ (R01183, EC 1.1.1.18). Catalysed by myo-inositol 2-dehydrogenase / D-chiro-inositol 1-dehydrogenase: MANAM107_17450.
2,4,6/3,5-Pentahydroxycyclohexanone <=> 3D-3,5/4-Trihydroxycyclohexane-1,2-dione. 2,4,6/3,5-Pentahydroxycyclohexanone <=> 3D-3,5/4-Trihydroxycyclohexane-1,2-dione + H2O (R02782, EC 4.2.1.44). Catalysed by inosose dehydratase: iolE (MANAM107_17390).
3D-3,5/4-Trihydroxycyclohexane-1,2-dione <=> 5-Deoxy-D-glucuronate. 3D-3,5/4-Trihydroxycyclohexane-1,2-dione + H2O <=> 5-Deoxy-D-glucuronate (R08603, EC 3.7.1.22). Catalysed by 3D-(3,5/4)-trihydroxycyclohexane-1,2-dione acylhydrolase (decyclizing): MANAM107_17510.
5-Deoxy-D-glucuronate <=> 2-Deoxy-5-keto-D-gluconic acid (R08503, EC 5.3.1.30). Catalysed by 5-deoxy-glucuronate isomerase: MANAM107_17500.
1-Phosphatidyl-D-myo-inositol <=> Phosphatidyl-myo-inositol monomannoside. GDP-D-mannose + 1-Phosphatidyl-D-myo-inositol <=> GDP + Phosphatidyl-myo-inositol monomannoside (R12038, EC 2.4.1.345). Catalysed by phosphatidyl-myo-inositol alpha-mannosyltransferase: MANAM107_23310.
Menaquinone <=> Menaquinol. Menaquinone + H+ + NADH <=> Menaquinol + NAD+ (R02964, EC 1.6.5.2). Catalysed by NAD(P)H dehydrogenase (quinone): MANAM107_07110, MANAM107_09940; NAD(P)H dehydrogenase (quinone): MANAM107_08090, MANAM107_23920.
2-Polyprenyl-6-methoxy-1,4-benzoquinone <=> 2-Polyprenyl-3-methyl-6-methoxy-1,4-benzoquinone. 2-Polyprenyl-6-methoxy-1,4-benzoquinone + S-Adenosyl-L-methionine <=> 2-Polyprenyl-3-methyl-6-methoxy-1,4-benzoquinone + S-Adenosyl-L-homocysteine (R08774). Catalysed by demethylmenaquinone methyltransferase / 2-methoxy-6-polyprenyl-1,4-benzoquinol methylase: menG.
Links Ubiquinol and Ubiquinone. 2 Ubiquinol + Oxygen + 4 H+ <=> 2 Ubiquinone + 2 H2O + 4 H+ (R11325, EC 7.1.1.7). Catalysed by cytochrome bd ubiquinol oxidase subunit I: MANAM107_20720; cytochrome bd ubiquinol oxidase subunit II: cydB (MANAM107_20710).
L-Homocysteine <=> L-Methionine. S-Methyl-L-methionine + L-Homocysteine <=> 2 L-Methionine (R11063, EC 2.1.1.10). Catalysed by homocysteine S-methyltransferase: metH (MANAM107_19880).
meso-2,6-Diaminoheptanedioate <=> UDP-N-acetylmuramoyl-L-alanyl-gamma-D-glutamyl-meso-2,6-diaminopimelate. ATP + UDP-N-acetylmuramoyl-L-alanyl-D-glutamate + meso-2,6-Diaminoheptanedioate <=> ADP + Orthophosphate + UDP-N-acetylmuramoyl-L-alanyl-gamma-D-glutamyl-meso-2,6-diaminopimelate (R02788, EC 6.3.2.13). Catalysed by UDP-N-acetylmuramoyl-L-alanyl-D-glutamate--2,6-diaminopimelate ligase: murE (MANAM107_01150).
UDP-N-acetylmuramoyl-L-alanyl-gamma-D-glutamyl-meso-2,6-diaminopimelate <=> UDP-N-acetylmuramoyl-L-alanyl-D-glutamyl-6-carboxy-L-lysyl-D-alanyl-D-alanine. ATP + UDP-N-acetylmuramoyl-L-alanyl-gamma-D-glutamyl-meso-2,6-diaminopimelate + D-Alanyl-D-alanine <=> ADP + Orthophosphate + UDP-N-acetylmuramoyl-L-alanyl-D-glutamyl-6-carboxy-L-lysyl-D-alanyl-D-alanine (R04617, EC 6.3.2.10). Catalysed by UDP-N-acetylmuramoyl-tripeptide--D-alanyl-D-alanine ligase: murF (MANAM107_01140).
UDP-N-acetylmuramoyl-L-alanyl-D-glutamyl-6-carboxy-L-lysyl-D-alanyl-D-alanine <=> Undecaprenyl-diphospho-N-acetylmuramoyl-L-alanyl-D-glutamyl-meso-2,6-diaminopimeloyl-D-alanyl-D-alanine. UDP-N-acetylmuramoyl-L-alanyl-D-glutamyl-6-carboxy-L-lysyl-D-alanyl-D-alanine + di-trans,poly-cis-Undecaprenyl phosphate <=> UMP + Undecaprenyl-diphospho-N-acetylmuramoyl-L-alanyl-D-glutamyl-meso-2,6-diaminopimeloyl-D-alanyl-D-alanine (R05630, EC 2.7.8.13). Catalysed by phospho-N-acetylmuramoyl-pentapeptide-transferase: mraY (MANAM107_01130).
Undecaprenyl-diphospho-N-acetylmuramoyl-L-alanyl-D-glutamyl-meso-2,6-diaminopimeloyl-D-alanyl-D-alanine <=> Undecaprenyl-diphospho-N-acetylmuramoyl-(N-acetylglucosamine)-L-alanyl-D-glutamyl-meso-2,6-diaminopimeloyl-D-alanyl-D-alanine. Undecaprenyl-diphospho-N-acetylmuramoyl-L-alanyl-D-glutamyl-meso-2,6-diaminopimeloyl-D-alanyl-D-alanine + UDP-N-acetyl-alpha-D-glucosamine <=> Undecaprenyl-diphospho-N-acetylmuramoyl-(N-acetylglucosamine)-L-alanyl-D-glutamyl-meso-2,6-diaminopimeloyl-D-alanyl-D-alanine + UDP (R05032, EC 2.4.1.227). Catalysed by UDP-N-acetylglucosamine--N-acetylmuramyl-(pentapeptide) pyrophosphoryl-undecaprenol N-acetylglucosamine transferase: murG (MANAM107_01100).
Sucrose <=> D-Glucose + D-Fructose. Sucrose + H2O <=> D-Fructose + D-Glucose (R00801, EC 3.2.1.10, 3.2.1.20, 3.2.1.26). Catalysed by oligo-1,6-glucosidase: MANAM107_03640; alpha-glucosidase: MANAM107_02460, MANAM107_11750, MANAM107_26050; beta-fructofuranosidase: scrB (MANAM107_25250).
Sucrose <=> D-Fructose. Sucrose + Amylose <=> D-Fructose + Amylose (R01823, EC 2.4.1.4). Catalysed by amylosucrase: MANAM107_10140.
D-Glucose + ADP-glucose <=> alpha,alpha-Trehalose. ADP-glucose + D-Glucose <=> alpha,alpha-Trehalose + ADP (R08946, EC 2.4.1.245). Catalysed by trehalose synthase: MANAM107_14720.
alpha,alpha'-Trehalose 6-phosphate <=> D-Glucose. H2O + alpha,alpha'-Trehalose 6-phosphate <=> D-Glucose + D-Glucose 6-phosphate (R00837, EC 3.2.1.93). Catalysed by trehalose-6-phosphate hydrolase: treA (MANAM107_02250).
Cellobiose <=> D-Glucose. Cellobiose + H2O <=> 2 D-Glucose (R00306, EC 3.2.1.21). Catalysed by beta-glucosidase: MANAM107_13870.

This pathway is Metabolic pathways - Actinomyces capricornis.
KEGG pathway acap01100
